Fructose and mannose metabolism in Paenibacillus mucilaginosus 3016
Subsystem of KBase model GCF_000250655.1, a genome-scale metabolic model of Paenibacillus mucilaginosus 3016. It holds 11 reactions and 16 genes.
The model file names no subsystems; reactions are grouped by the subsystem or pathway that their identifiers have in BiGG, VMH, KEGG or MetaCyc, so a group may be only a fragment of its pathway.

- ATP + D-fructose-1-phosphate <=> ADP + H+ + D-fructose-1,6-bisphosphate in the cytosol. ATP:D-fructose-1-phosphate 6-phosphotransferase (EC 2.7.1.56), encoded by PM3016_RS06660.
- ATP + L-Rhamnulose <=> ADP + H+ + L-Rhamnulose 1-phosphate in the cytosol. ATP:L-rhamnulose 1-phosphotransferase (EC 2.7.1.5), encoded by PM3016_RS28285.
- L-Rhamnulose 1-phosphate <=> Glycerone-phosphate + L-Lactaldehyde in the cytosol. L-Rhamnulose-1-phosphate lactaldehyde-lyase (EC 4.1.2.19), encoded by PM3016_RS28300.
- D-fructose-1-phosphate <=> Glycerone-phosphate + D-Glyceraldehyde in the cytosol. D-Fructose 1-phosphate D-glyceraldehyde-3-phosphate-lyase (EC 4.1.2.13), encoded by PM3016_RS11230 and PM3016_RS27965 and PM3016_RS35205.
- NADP + GDP-L-fucose <=> NADPH + H+ + GDP-4-dehydro-D-rhamnose in the cytosol. GDP-L-fucose:NADP+ 4-oxidoreductase (3,5-epimerizing) (EC 1.1.1.271), encoded by PM3016_RS31120.
- NAD + Sorbitol <=> NADH + H+ + D-Fructose in the cytosol. D-Glucitol:NAD+ 2-oxidoreductase (EC 1.1.1.124, 1.1.1.138, 1.1.1.14), encoded by PM3016_RS19910 and PM3016_RS11750 and PM3016_RS11895.
- L-Fucose <=> L-Fuculose in the cytosol. L-fucose aldose-ketose-isomerase (EC 5.3.1.25, 5.3.1.3), encoded by PM3016_RS20260.
- D-mannose-6-phosphate <=> D-Mannose1-phosphate in the cytosol. D-Mannose 6-phosphate 1,6-phosphomutase (EC 5.4.2.8), encoded by PM3016_RS03530 and PM3016_RS00385.
- GTP + D-Mannose1-phosphate <=> PPi + GDP-mannose in the cytosol. GTP:alpha-D-mannose-1-phosphate guanylyltransferase (EC 2.7.7.13), encoded by PM3016_RS03530.
- GDP-mannose => H2O + GDP-4-dehydro-D-rhamnose in the cytosol. GDP-mannose 4,6-hydro-lyase (GDP-4-dehydro-6-deoxy-D-mannose-forming) (EC 4.2.1.47), encoded by PM3016_RS31115.
- GDP + D-Mannose1-phosphate <=> Phosphate + GDP-mannose in the cytosol. GDP:D-mannose-1-phosphate guanylyltransferase (EC 2.7.7.22), encoded by PM3016_RS17470 and PM3016_RS31035.